One subsystem of halo_keggmodel_10 (Halo-GEM), a genome-scale metabolic model of an organism that the file does not name: 12 reactions and 13 genes.

1. Pyridoxamine-5'-phosphate:oxygen oxidoreductase (deaminating), EC 1.4.3.5
   H2O + Oxygen + Pyridoxamine phosphate <-> Ammonia + Pyridoxal phosphate + Hydrogen peroxide  (system)
   Genes: g3844
   Note: Included by getKEGGModelFromOrganism (using HMMs)

2. Pyridoxine 5-phosphate:oxygen oxidoreductase, EC 1.4.3.5
   Oxygen + Pyridoxine phosphate <-> Pyridoxal phosphate + Hydrogen peroxide  (system)
   Genes: g3844
   Note: Included by getKEGGModelFromOrganism (using HMMs)

3. Pyridoxine:NADP+ 4-oxidoreductase, EC 1.1.1.65
   NADP+ + Pyridoxine <-> NADPH + H+ + Pyridoxal  (system)
   Genes: g2940 or g3833 or g2328 or g3432
   Note: Included by getKEGGModelFromOrganism (using HMMs)

4. Pyridoxamine:oxygen oxidoreductase (deaminating), EC 1.4.3.5
   H2O + Oxygen + Pyridoxamine <-> Ammonia + Hydrogen peroxide + Pyridoxal  (system)
   Genes: g3844
   Note: Included by getKEGGModelFromOrganism (using HMMs)

5. pyridoxine:oxygen oxidoreductase (deaminating), EC 1.1.3.12, 1.4.3.5
   Oxygen + Pyridoxine <-> Hydrogen peroxide + Pyridoxal  (system)
   Genes: g3844
   Note: Included by getKEGGModelFromOrganism (using HMMs)

6. D-erythrose 4-phosphate:NAD+ oxidoreductase, EC 1.2.1.72
   H2O + NAD+ + D-Erythrose 4-phosphate <-> NADH + H+ + 4-Phospho-D-erythronate  (system)
   Genes: g3401 or g3270 or g1979
   Note: Included by getKEGGModelFromOrganism (using HMMs)

7. 4-phospho-D-erythronate:NAD+ 2-oxidoreductase, EC 1.1.1.290
   NAD+ + 4-Phospho-D-erythronate <-> NADH + H+ + 2-Oxo-3-hydroxy-4-phosphobutanoate  (system)
   Genes: g3099
   Note: Included by getKEGGModelFromOrganism (using HMMs)

8. O-Phospho-4-hydroxy-L-threonine:2-oxoglutarate aminotransferase, EC 2.6.1.52
   2-Oxoglutarate + O-Phospho-4-hydroxy-L-threonine <-> L-Glutamate + 2-Oxo-3-hydroxy-4-phosphobutanoate  (system)
   Genes: g0040
   Note: Included by getKEGGModelFromOrganism (using HMMs)

9. O-Phospho-4-hydroxy-L-threonine phospho-lyase (adding water), EC 4.2.3.1
   H2O + O-Phospho-4-hydroxy-L-threonine -> Orthophosphate + 4-Hydroxy-L-threonine  (system)
   Genes: g2406
   Note: Included by getKEGGModelFromOrganism (using HMMs)

10. NAD-dependent threonine 4-phosphate dehydrogenase, EC 1.1.1.262
   NAD+ + O-Phospho-4-hydroxy-L-threonine <-> NADH + H+ + 2-Amino-3-oxo-4-phosphonooxybutyrate  (system)
   Genes: g0987
   Note: Included by getKEGGModelFromOrganism (using HMMs)

11. rxn05116, EC 1.1.1.262
   2-Amino-3-oxo-4-phosphonooxybutyrate <-> CO2 + 3-Amino-2-oxopropyl phosphate  (system)
   Genes: g0987
   Note: Included by getKEGGModelFromOrganism (using HMMs). Spontaneous reaction

12. pyridoxine 5'-phosphate synthase, EC 2.6.99.2
   1-Deoxy-D-xylulose 5-phosphate + 3-Amino-2-oxopropyl phosphate <-> 2 H2O + Orthophosphate + Pyridoxine phosphate  (system)
   Genes: g0277
   Note: Included by getKEGGModelFromOrganism (using HMMs)

Subsystem: Vitamin B6 metabolism